Glycolysis / Gluconeogenesis in Blautia sp. An249
Subsystem of 1965603.0 (lanl/friendlyNets), a genome-scale metabolic model of Blautia sp. An249. It holds 15 reactions and 25 genes.
The model file names no subsystems; reactions are grouped by the subsystem or pathway that their identifiers have in BiGG, VMH, KEGG or MetaCyc, so a group may be only a fragment of its pathway.

reaction | equation | compartment | EC | gene rule | PMID
rxn00247_c0: ATP:oxaloacetate carboxy-lyase (transphosphorylating;phosphoenolpyruvate-forming) | Oxaloacetate + ATP => CO2 + Phosphoenolpyruvate + ADP | cytosol | 4.1.1.49 | WP_087223393.1 | -
rxn00459_c0: 2-phospho-D-glycerate hydro-lyase (phosphoenolpyruvate-forming) | 2-Phospho-D-glycerate <=> H2O + Phosphoenolpyruvate | cytosol | 4.2.1.11 | WP_087218791.1 or WP_087222343.1 | -
rxn03482_c0: Salicin 6-phosphate glucohydrolase | H2O + Salicin-6P => beta-D-Glucose 6-phosphate + Saligenin | cytosol | 3.2.1.86 | WP_087218135.1 | -
rxn02380_c0: beta-D-Glucose 6-phosphate ketol-isomerase | beta-D-Glucose 6-phosphate <=> D-fructose-6-phosphate | cytosol | 5.3.1.9 | WP_087222255.1 | -
rxn00781_c0: D-Glyceraldehyde-3-phosphate:NAD+ oxidoreductase(phosphorylating) | NAD + Phosphate + Glyceraldehyde3-phosphate <=> 1,3-Bisphospho-D-glycerate + NADH + H+ | cytosol | 1.2.1.12, 1.2.1.59 | WP_087218776.1 | -
rxn01100_c0: ATP:3-phospho-D-glycerate 1-phosphotransferase | ATP + 3-Phosphoglycerate <=> ADP + 1,3-Bisphospho-D-glycerate | cytosol | 2.7.2.3 | WP_087218779.1 | -
rxn00499_c0: (S)-Lactate:NAD+ oxidoreductase | NAD + L-Lactate <=> NADH + Pyruvate + H+ | cytosol | 1.1.1.27 | WP_087221164.1 | -
rxn00148_c0: ATP:pyruvate 2-O-phosphotransferase | ATP + Pyruvate => ADP + Phosphoenolpyruvate + H+ | cytosol | 2.7.1.40 | WP_087218916.1 | -
rxn00011_c0: pyruvate:thiamin diphosphate acetaldehydetransferase (decarboxylating) | Pyruvate + TPP + H+ => 2-Hydroxyethyl-ThPP + CO2 | cytosol | 1.2.4.1, 2.2.1.6, 4.1.1.1 | (WP_087226476.1 or WP_087222915.1) and (WP_087226893.1 or WP_087222917.1 or WP_087223433.1) | -
rxn00747_c0: D-glyceraldehyde-3-phosphate aldose-ketose-isomerase | Glyceraldehyde3-phosphate <=> Glycerone-phosphate | cytosol | 5.3.1.1 | WP_087222877.1 or WP_087218783.1 | -
rxn03481_c0: Arbutin 6-phosphate glucohydrolase | H2O + Arbutin-6P => Quinol + beta-D-Glucose 6-phosphate | cytosol | 3.2.1.86 | WP_087218135.1 | -
rxn01106_c0: 2-Phospho-D-glycerate 2,3-phosphomutase | 2-Phospho-D-glycerate <=> 3-Phosphoglycerate | cytosol | 5.4.2.1, 5.4.2.11, 5.4.2.12 | WP_087226999.1 or WP_087221722.1 or WP_087218789.1 | -
rxn00543_c0: Ethanol:NAD+ oxidoreductase | Ethanol + NAD <=> NADH + H+ + Acetaldehyde | cytosol | 1.1.1.1, 1.1.1.71 | WP_087221928.1 or WP_087222703.1 or WP_087222299.1 | -
rxn00506_c0: Acetaldehyde:NAD+ oxidoreductase | H2O + NAD + Acetaldehyde => NADH + Acetate + 2 H+ | cytosol | 1.2.1.3, 1.2.1.5 | WP_087224061.1 or WP_087221934.1 | -
rxn01171_c0: D-glucose 1-epimerase | D-Glucose <=> beta-D-Glucose | cytosol | 5.1.3.3 | WP_087227124.1 | -